One subsystem of Path2Models BMID000000140312, a genome-scale metabolic model of Brachyspira hyodysenteriae (strain ATCC 49526 / WA1): 20 reactions and 22 genes.
The model assigns no subsystems; reactions are grouped by the KEGG pathway of their KEGG reaction, so a group may be only a fragment of its pathway. Arrows are two-way because the pipeline did not curate directions.

reaction | equation | compartment | EC | gene rule | PMID
5,6-Dihydrouracil amidohydrolase | H2O + 5,6-dihydrouracil <=> H(+) + N-carbamoyl-beta-alaninate | intracellular | 3.5.2.2 | BHWA1_00074 | -
pyruvate:pyruvate acetaldehydetransferase (decarboxylating) | H(+) + 2 pyruvate <=> CO(2) + 2-acetyllactate | intracellular | 2.2.1.6, 4.1.3.18 | BHWA1_01046 or BHWA1_01047 or MetaCyc_GJI7_1041_MONOMER or MetaCyc_GJI7_1042_MONOMER | -
2,3-Dihydroxy-3-methylbutanoate:NADP+ oxidoreductase (isomerizing) | H(+) + 2-acetyllactate + NADPH <=> NADP(+) + 2,3-dihydroxy-3-methylbutanoate | intracellular | 1.1.1.86 | BHWA1_01045 or MetaCyc_GJI7_1040_MONOMER | -
2,3-Dihydroxy-3-methylbutanoate hydro-lyase | 2,3-dihydroxy-3-methylbutanoate <=> H2O + 3-methyl-2-oxobutanoate | intracellular | 4.2.1.9 | BHWA1_00134 or MetaCyc_GJI7_134_MONOMER | -
L-Valine:2-oxoglutarate aminotransferase | 3-methyl-2-oxobutanoate + L-glutamate <=> L-valine zwitterion + 2-oxoglutarate | intracellular | 2.6.1.42, 2.6.1.6 | - | -
5,10-Methylenetetrahydrofolate:3-methyl-2-oxobutanoate hydroxymethyltransferase | (6R)-5,10-methylenetetrahydrofolate + H2O + 3-methyl-2-oxobutanoate <=> (6S)-5,6,7,8-tetrahydrofolate + 2-dehydropantoate | intracellular | 2.1.2.11 | - | -
(R)-Pantoate:NADP+ 2-oxidoreductase | H(+) + NADPH + 2-dehydropantoate <=> NADP(+) + (R)-pantoate | intracellular | 1.1.1.169 | - | -
(R)-Pantoate:beta-alanine ligase (AMP-forming) | H(+) + diphosphate(3-) + AMP + (R)-pantothenate <=> beta-alanine zwitterion + ATP + (R)-pantoate | intracellular | 6.3.2.1 | BHWA1_02182 or MetaCyc_GJI7_2169_MONOMER | -
L-aspartate 1-carboxy-lyase (beta-alanine-forming) | H(+) + L-aspartate(1-) <=> CO(2) + beta-alanine zwitterion | intracellular | 4.1.1.11, 4.1.1.15 | BHWA1_01024 or MetaCyc_GJI7_1019_MONOMER | -
Pantothenate amidohydrolase | H2O + (R)-pantothenate <=> beta-alanine zwitterion + (R)-pantoate | intracellular | 3.5.1.22 | BHWA1_02182 | -
N-[(R)-4'-Phosphopantothenoyl]-L-cysteine carboxy-lyase | H(+) + N-[(R)-4-phosphonatopantothenoyl]-L-cysteinate <=> CO(2) + D-pantetheine 4'-phosphate | intracellular | 4.1.1.36 | BHWA1_01431 or MetaCyc_GJI7_1424_MONOMER | -
ATP:pantothenate 4'-phosphotransferase | H(+) + D-pantetheine 4'-phosphate + ADP <=> pantetheine + ATP | intracellular | 2.7.1.33, 2.7.1.34 | BHWA1_01412 | -
ATP:pantetheine-4'-phosphate adenylyltransferase | H(+) + ATP + D-pantetheine 4'-phosphate <=> diphosphate(3-) + 3'-dephospho-CoA(2-) | intracellular | 2.7.7.3 | BHWA1_01208 or MetaCyc_GJI7_1202_MONOMER | -
ATP:dephospho-CoA 3'-phosphotransferase | H(+) + CoA + ADP <=> ATP + 3'-dephospho-CoA(2-) | intracellular | 2.7.1.24 | BHWA1_00965 or MetaCyc_GJI7_960_MONOMER | -
Dephospho-CoA nucleotidohydrolase | H2O + 3'-dephospho-CoA(2-) <=> 2 H(+) + AMP + D-pantetheine 4'-phosphate | intracellular | 3.6.1.9 | BHWA1_01208 | -
(R)-4'-Phosphopantothenate:L-cysteine ligase | H(+) + diphosphate(3-) + AMP + N-[(R)-4-phosphonatopantothenoyl]-L-cysteinate <=> ATP + (R)-4'-phosphopantothenate + L-cysteine zwitterion | intracellular | 6.3.2.5 | BHWA1_01431 | -
(R)-4'-Phosphopantothenate:L-cysteine ligase | (R)-4'-phosphopantothenate + L-cysteine zwitterion + CTP(3-) <=> H(+) + diphosphate(3-) + CMP + N-[(R)-4-phosphonatopantothenoyl]-L-cysteinate | intracellular | 6.3.2.5 | BHWA1_01431 or MetaCyc_GJI7_1424_MONOMER | -
ATP:pantothenate 4'-phosphotransferase | H(+) + N-[(R)-4-phosphonatopantothenoyl]-L-cysteinate + ADP <=> ATP + N-[(R)-pantothenoyl]-L-cysteinate | intracellular | 2.7.1.33 | BHWA1_01412 | -
ATP:pantothenate 4'-phosphotransferase | H(+) + (R)-4'-phosphopantothenate + ADP <=> ATP + (R)-pantothenate | intracellular | 2.7.1.33 | BHWA1_01412 or MetaCyc_GJI7_1405_MONOMER | -
CoA:apo-[acyl-carrier-protein] pantetheinephosphotransferase | CoA + apo-[acyl-carrier protein] <=> adenosine 3',5'-bisphosphate + holo-[acyl-carrier protein] | intracellular | 2.7.8.-, 2.7.8.7 | BHWA1_01206 | -

Genes: BHWA1_00074, BHWA1_00134, MetaCyc_GJI7_134_MONOMER, BHWA1_01046, BHWA1_01047, MetaCyc_GJI7_1041_MONOMER, MetaCyc_GJI7_1042_MONOMER, BHWA1_02182, MetaCyc_GJI7_2169_MONOMER, BHWA1_01024, MetaCyc_GJI7_1019_MONOMER, BHWA1_00965, MetaCyc_GJI7_960_MONOMER, BHWA1_01412, BHWA1_01431, MetaCyc_GJI7_1424_MONOMER, MetaCyc_GJI7_1405_MONOMER, BHWA1_01045, MetaCyc_GJI7_1040_MONOMER, BHWA1_01208, MetaCyc_GJI7_1202_MONOMER, BHWA1_01206

Subsystem: Pantothenate and CoA biosynthesis